bin17.mdl (vicru93/Community-scale-metabolic-modelling-in-AD): Pyruvate metabolism
Organism: an organism or community that the file does not name
5 reactions and 17 genes.
The model file names no subsystems; reactions are grouped by the subsystem or pathway that their identifiers have in BiGG, VMH, KEGG or MetaCyc, so a group may be only a fragment of its pathway.

1. phosphate:oxaloacetate carboxy-lyase (adding phosphate;phosphoenolpyruvate-forming) (rxn00251_c0), EC 4.1.1.31
   Phosphate + Oxaloacetate + H+ <=> H2O + CO2 + Phosphoenolpyruvate  (cytosol)
   Genes: bin17.fa_assembly.RAST.CDS.1634 and bin17.fa_assembly.RAST.CDS.1634_mRNA
   Rhea 23075; KEGG R00345; MetaNetX MNXR103096

2. oxaloacetate carboxy-lyase (pyruvate-forming) (rxn00162_c0), EC 4.1.1.3, 1.1.1.38, 1.1.1.40, 4.1.1.112
   Oxaloacetate + H+ => CO2 + Pyruvate  (cytosol)
   Genes: bin17.fa_assembly.RAST.CDS.1297
   Rhea 15644, 15642; KEGG R00217; MetaNetX MNXR102097

3. ATP:pyruvate,phosphate phosphotransferase (rxn00151_c0), EC 2.7.9.1
   ATP + Phosphate + Pyruvate => PPi + AMP + Phosphoenolpyruvate + 2 H+  (cytosol)
   Genes: bin17.fa_assembly.RAST.CDS.2100_mRNA and bin17.fa_assembly.RAST.CDS.2100 and bin17.fa_assembly.RAST.CDS.322 and bin17.fa_assembly.RAST.CDS.991_mRNA and bin17.fa_assembly.RAST.CDS.322_mRNA and bin17.fa_assembly.RAST.CDS.1847 and bin17.fa_assembly.RAST.CDS.1847_mRNA and bin17.fa_assembly.RAST.CDS.991
   Rhea 10759; KEGG R00206; MetaNetX MNXR103107

4. (S)-Malate:NADP+ oxidoreductase(oxaloacetate-decarboxylating) (rxn00161_c0), EC 1.1.1.40
   NADP + L-Malate => NADPH + CO2 + Pyruvate  (cytosol)
   Genes: bin17.fa_assembly.RAST.CDS.1862_mRNA and bin17.fa_assembly.RAST.CDS.1862 and bin17.fa_assembly.RAST.CDS.489 and bin17.fa_assembly.RAST.CDS.489_mRNA
   Rhea 18254, 18256; KEGG R00216; MetaNetX MNXR101443

5. (R)-S-Lactoylglutathione methylglyoxal-lyase (isomerizing) (rxn01834_c0), EC 4.4.1.5
   (R)-S-Lactoylglutathione <=> GSH + 2-Oxopropanal  (cytosol)
   Genes: bin17.fa_assembly.RAST.CDS.267_mRNA and bin17.fa_assembly.RAST.CDS.267
   Rhea 19072; KEGG R02530; MetaNetX MNXR100355